Pyruvate metabolism in Clostridium sp. BNL1100
Subsystem of Path2Models BMID000000140403, a genome-scale metabolic model of Clostridium sp. BNL1100. It holds 37 reactions and 57 genes.
The model assigns no subsystems; reactions are grouped by the KEGG pathway of their KEGG reaction, so a group may be only a fragment of its pathway. Arrows are two-way because the pipeline did not curate directions.

1. (S)-malate hydro-lyase (fumarate-forming) (MNXR2338_i), EC 4.2.1.2
   H2O + fumarate(2-) <=> (S)-malate  (intracellular)
   Genes: Clo1100_0817 or Clo1100_0818

2. (S)-malate:NAD+ oxidoreductase (decarboxylating) (MNXR3470_i), EC 1.1.1.38, 1.1.1.39, 1.1.1.40, 4.1.1.3
   NAD(+) + (S)-malate <=> NADH(2-) + CO(2) + pyruvate  (intracellular)
   Genes: Clo1100_0136 or MetaCyc_GJVM_136_MONOMER

3. pyruvate:thiamin diphosphate acetaldehydetransferase (decarboxylating) (MNXR59103_i), EC 1.2.4.1, 2.2.1.6, 4.1.1.1
   H(+) + H(+) + pyruvate + Thiamine diphosphate <=> CO(2) + 2-Hydroxyethyl-ThPP  (intracellular)
   Genes: Clo1100_4064 or Clo1100_4065 or Clo1100_0329 or Clo1100_4050 or Clo1100_4051 or Clo1100_4033 or Clo1100_4034 or Clo1100_4035 or Clo1100_4036 or MetaCyc_GJVM_4060_MONOMER or MetaCyc_GJVM_4061_MONOMER

4. R03270 (MNXR59470_i), EC 1.2.4.1
   H(+) + [Dihydrolipoyllysine-residue acetyltransferase] S-acetyldihydrolipoyllysine + Thiamine diphosphate <=> 2-Hydroxyethyl-ThPP + Enzyme N6-(lipoyl)lysine  (intracellular)
   Genes: Clo1100_4064 or Clo1100_4065 or Clo1100_4033 or Clo1100_4034 or Clo1100_4035 or Clo1100_4036

5. enzyme N6-(dihydrolipoyl)lysine:NAD+ oxidoreductase (MNXR60456_i), EC 1.8.1.4
   H(+) + NADH(2-) + Enzyme N6-(lipoyl)lysine <=> dihydrolipoylprotein + NAD(+)  (intracellular)
   Genes: Clo1100_1588 or Clo1100_1589 or Clo1100_1590 or Clo1100_1591 or Clo1100_4064 or Clo1100_4065 or Clo1100_4033 or Clo1100_4034 or Clo1100_4035 or Clo1100_4036

6. acetyl-CoA:enzyme N6-(dihydrolipoyl)lysine S-acetyltransferase (MNXR15075_i), EC 2.3.1.12
   dihydrolipoylprotein + acetyl-CoA(4-) <=> CoA + [Dihydrolipoyllysine-residue acetyltransferase] S-acetyldihydrolipoyllysine  (intracellular)
   Genes: Clo1100_4064 or Clo1100_4065 or Clo1100_4033 or Clo1100_4034 or Clo1100_4035 or Clo1100_4036

7. (S)-Lactate:NAD+ oxidoreductase (MNXR3215_i), EC 1.1.1.27
   H(+) + NADH(2-) + pyruvate <=> (S)-lactate + NAD(+)  (intracellular)
   Genes: Clo1100_0726 or MetaCyc_GJVM_135_MONOMER or MetaCyc_GJVM_725_MONOMER

8. (S)-Lactate:ferricytochrome-c 2-oxidoreductase (MNXR3190_i), EC 1.1.2.3
   2 H(+) + pyruvate + 2 ferrocytochrome c <=> (S)-lactate + 2 ferricytochrome c  (intracellular)
   Genes: Clo1100_0726

9. (S)-Lactate:oxaloacetate oxidoreductase (MNXR6946_i), EC 1.1.99.7
   pyruvate + (S)-malate <=> (S)-lactate + oxaloacetate  (intracellular)
   Genes: Clo1100_0726

10. (S)-lactaldehyde:NAD+ oxidoreductase (MNXR3204_i), EC 1.2.1.-, 1.2.1.21, 1.2.1.22
   H2O + (S)-lactaldehyde + NAD(+) <=> 2 H(+) + NADH(2-) + (S)-lactate  (intracellular)

11. acetaldehyde:NAD+ oxidoreductase (CoA-acetylating) (MNXR353_i), EC 1.2.1.10
   H(+) + NADH(2-) + acetyl-CoA(4-) <=> CoA + acetaldehyde + NAD(+)  (intracellular)
   Genes: Clo1100_3852 or Clo1100_4002 or MetaCyc_GJVM_3998_MONOMER

12. Acetaldehyde:NAD+ oxidoreductase (MNXR657_i), EC 1.17.1.4, 1.2.1.18, 1.2.1.19, 1.2.1.21, 1.2.1.22, 1.2.1.24, 1.2.1.28, 1.2.1.3, 1.2.1.31, 1.2.1.32, 1.2.1.36, 1.2.1.39, 1.2.1.41, 1.2.1.46, 1.2.1.47, 1.2.1.48, 1.2.1.5, 1.2.1.69, 1.2.1.8, 1.5.1.12
   H2O + acetaldehyde + NAD(+) <=> 2 H(+) + NADH(2-) + acetate  (intracellular)
   Genes: MetaCyc_GJVM_595_MONOMER

13. ATP:acetate phosphotransferase (MNXR390_i), EC 2.7.2.1, 2.7.2.15
   acetyl phosphate(2-) + ADP <=> acetate + ATP  (intracellular)
   Genes: Clo1100_2541 or MetaCyc_GJVM_2538_MONOMER

14. ATP:acetate adenylyltransferase (MNXR56306_i), EC 6.2.1.1
   H(+) + acetate + ATP <=> diphosphate(3-) + acetyl AMP  (intracellular)
   Genes: Clo1100_1491

15. acetyl adenylate:CoA acetyltransferase (MNXR56276_i), EC 6.2.1.1
   H(+) + AMP + acetyl-CoA(4-) <=> CoA + acetyl AMP  (intracellular)
   Genes: Clo1100_1491

16. diphosphate:acetate phosphotransferase (MNXR8294_i), EC 2.7.2.12
   acetyl phosphate(2-) + phosphate <=> diphosphate(3-) + acetate  (intracellular)
   Genes: Clo1100_2541

17. Acetate:CoA ligase (ADP-forming) (MNXR9724_i), EC 6.2.1.13
   CoA + acetate + ATP <=> acetyl-CoA(4-) + ADP + phosphate  (intracellular)
   Genes: Clo1100_1491

18. pyruvate:ferredoxin 2-oxidoreductase (CoA-acetylating) (MNXR56605_i), EC 1.2.7.-, 1.2.7.1
   H(+) + CO(2) + reduced ferredoxin + acetyl-CoA(4-) <=> CoA + oxidized ferredoxin + pyruvate  (intracellular)
   Genes: Clo1100_4033 or Clo1100_4034 or Clo1100_4035 or Clo1100_4036 or Clo1100_0018 or Clo1100_2895 or Clo1100_0626 or Clo1100_4064 or Clo1100_4065

19. ATP:pyruvate 2-O-phosphotransferase (MNXR4545_i), EC 2.7.1.40
   pyruvate + ATP <=> H(+) + ADP + phosphoenolpyruvate  (intracellular)
   Genes: Clo1100_0638 or Clo1100_1988 or MetaCyc_GJVM_637_MONOMER

20. GTP:oxaloacetate carboxy-lyase (adding GTP;phosphoenolpyruvate-forming) (MNXR55831_i), EC 4.1.1.32
   H(+) + oxaloacetate + GTP <=> CO(2) + GDP(2-) + phosphoenolpyruvate  (intracellular)
   Genes: Clo1100_0221 or MetaCyc_GJVM_221_MONOMER

21. ITP:oxaloacetate carboxy-lyase (adding ITP; phosphoenolpyruvate-forming) (MNXR57656_i), EC 4.1.1.32, 4.1.1.49
   H(+) + CO(2) + phosphoenolpyruvate + IDP <=> ITP(3-) + oxaloacetate  (intracellular)
   Genes: Clo1100_0221

22. oxaloacetate carboxy-lyase (pyruvate-forming) (MNXR3932_i), EC 1.1.1.38, 1.1.1.40, 4.1.1.-, 4.1.1.3
   H(+) + oxaloacetate <=> CO(2) + pyruvate  (intracellular)
   Genes: Clo1100_2057

23. ATP:oxaloacetate carboxy-lyase (transphosphorylating;phosphoenolpyruvate-forming) (MNXR4383_i), EC 4.1.1.49
   CO(2) + ADP + phosphoenolpyruvate <=> ATP + oxaloacetate  (intracellular)
   Genes: Clo1100_0221 or MetaCyc_GJVM_221_MONOMER

24. phosphate:oxaloacetate carboxy-lyase (adding phosphate;phosphoenolpyruvate-forming) (MNXR4381_i), EC 4.1.1.31
   H(+) + oxaloacetate + phosphate <=> CO(2) + H2O + phosphoenolpyruvate  (intracellular)
   Genes: Clo1100_0221

25. diphosphate:oxaloacetate carboxy-lyase (transphosphorylating;phosphoenolpyruvate-forming) (MNXR6073_i), EC 4.1.1.38
   CO(2) + phosphoenolpyruvate + phosphate <=> diphosphate(3-) + oxaloacetate  (intracellular)
   Genes: MetaCyc_GJVM_221_MONOMER

26. Pyruvate:carbon-dioxide ligase (ADP-forming) (MNXR4112_i), EC 6.4.1.1
   pyruvate + ATP + bicarbonate <=> H(+) + oxaloacetate + ADP + phosphate  (intracellular)
   Genes: Clo1100_2057 or MetaCyc_GJVM_2056_MONOMER

27. (S)-malate:NAD+ oxidoreductase (MNXR3464_i), EC 1.1.1.299, 1.1.1.37, 1.1.1.38
   H(+) + NADH(2-) + oxaloacetate <=> NAD(+) + (S)-malate  (intracellular)
   Genes: MetaCyc_GJVM_135_MONOMER

28. (S)-Malate:NADP+ oxidoreductase(oxaloacetate-decarboxylating) (MNXR3471_i), EC 1.1.1.38, 1.1.1.39, 1.1.1.40, 4.1.1.3
   CO(2) + pyruvate + NADPH <=> NADP(+) + (S)-malate  (intracellular)
   Genes: MetaCyc_GJVM_136_MONOMER

29. (R)-Lactate:NAD+ oxidoreductase (MNXR3212_i), EC 1.1.1.28
   H(+) + NADH(2-) + pyruvate <=> (R)-lactate + NAD(+)  (intracellular)
   Genes: MetaCyc_GJVM_2863_MONOMER

30. (R)-S-Lactoylglutathione hydrolase (MNXR2772_i), EC 3.1.2.6
   H(+) + (R)-lactate + glutathione <=> (R)-S-lactoylglutathionate(1-) + H2O  (intracellular)

31. (R)-S-Lactoylglutathione methylglyoxal-lyase (isomerizing) (MNXR3231_i), EC 4.4.1.5
   methylglyoxal + glutathione <=> (R)-S-lactoylglutathionate(1-)  (intracellular)
   Genes: Clo1100_3136 or MetaCyc_GJVM_3963_MONOMER

32. ATP:pyruvate,water phosphotransferase (MNXR4414_i), EC 2.7.9.2
   H2O + pyruvate + ATP <=> 2 H(+) + AMP + phosphoenolpyruvate + phosphate  (intracellular)
   Genes: Clo1100_1988 or Clo1100_0638 or MetaCyc_GJVM_1924_MONOMER or MetaCyc_GJVM_1986_MONOMER

33. NTP:pyruvate O2-phosphotransferase (MNXR15015_i), EC 2.7.1.40
   pyruvate + ribonucleoside triphosphate <=> ribonucleoside diphosphate + phosphoenolpyruvate  (intracellular)
   Genes: Clo1100_0638 or Clo1100_1988

34. Acetyl-CoA:formate C-acetyltransferase (MNXR4175_i), EC 1.97.1.4, 2.3.1.54
   CoA + pyruvate <=> acetyl-CoA(4-) + formate  (intracellular)
   Genes: Clo1100_0626 or Clo1100_4033 or Clo1100_4034 or Clo1100_4035 or Clo1100_4036 or Clo1100_4064 or Clo1100_4065 or MetaCyc_GJVM_625_MONOMER or MetaCyc_GJVM_2667_MONOMER

35. acetyl-CoA:3-methyl-2-oxobutanoate C-acetyltransferase (thioester-hydrolysing, carboxymethyl-forming) (MNXR3135_i), EC 2.3.3.13, 4.1.3.12
   H2O + acetyl-CoA(4-) + 3-methyl-2-oxobutanoate <=> H(+) + CoA + (2S)-2-isopropylmalate(2-)  (intracellular)
   Genes: Clo1100_4047 or Clo1100_4048 or MetaCyc_GJVM_2580_MONOMER or MetaCyc_GJVM_2593_MONOMER or MetaCyc_GJVM_2804_MONOMER or MetaCyc_GJVM_4043_MONOMER or MetaCyc_GJVM_4044_MONOMER

36. acetyl-CoA:2-oxoglutarate C-acetyltransferase (thioester-hydrolysing, carboxymethyl forming) (MNXR2925_i), EC 2.3.3.14, 4.1.3.21
   H2O + 2-oxoglutarate + acetyl-CoA(4-) <=> H(+) + (2R)-homocitrate + CoA  (intracellular)
   Genes: Clo1100_2596 or Clo1100_2597 or MetaCyc_GJVM_2580_MONOMER or MetaCyc_GJVM_2593_MONOMER or MetaCyc_GJVM_2804_MONOMER

37. acetyl-CoA:phosphate acetyltransferase (MNXR4502_i), EC 2.3.1.8
   CoA + acetyl phosphate(2-) <=> acetyl-CoA(4-) + phosphate  (intracellular)
   Genes: Clo1100_2542 or MetaCyc_GJVM_2539_MONOMER

Genes: Clo1100_4064, Clo1100_4065, Clo1100_0329, Clo1100_4050, Clo1100_4051, Clo1100_4033, Clo1100_4034, Clo1100_4035, Clo1100_4036, MetaCyc_GJVM_4060_MONOMER, MetaCyc_GJVM_4061_MONOMER, Clo1100_0726, MetaCyc_GJVM_135_MONOMER, MetaCyc_GJVM_725_MONOMER, Clo1100_0638, Clo1100_1988, MetaCyc_GJVM_637_MONOMER, Clo1100_0221, MetaCyc_GJVM_221_MONOMER, Clo1100_0018, Clo1100_2895, Clo1100_0626, Clo1100_0817, Clo1100_0818, Clo1100_4047, Clo1100_4048, MetaCyc_GJVM_2580_MONOMER, MetaCyc_GJVM_2593_MONOMER, MetaCyc_GJVM_2804_MONOMER, MetaCyc_GJVM_4043_MONOMER, MetaCyc_GJVM_4044_MONOMER, Clo1100_2596, Clo1100_2597, Clo1100_3852, Clo1100_4002, MetaCyc_GJVM_3998_MONOMER, Clo1100_2542, MetaCyc_GJVM_2539_MONOMER, Clo1100_2541, MetaCyc_GJVM_2538_MONOMER, MetaCyc_GJVM_1924_MONOMER, MetaCyc_GJVM_1986_MONOMER, Clo1100_3136, MetaCyc_GJVM_3963_MONOMER, Clo1100_2057, Clo1100_0136, MetaCyc_GJVM_136_MONOMER, MetaCyc_GJVM_625_MONOMER, MetaCyc_GJVM_2667_MONOMER, Clo1100_1491, MetaCyc_GJVM_2056_MONOMER, Clo1100_1588, Clo1100_1589, Clo1100_1590, Clo1100_1591, MetaCyc_GJVM_2863_MONOMER, MetaCyc_GJVM_595_MONOMER